Glycolysis / Gluconeogenesis in an organism or community that the file does not name
Subsystem of SRR9222460.asm1 (Gibbons-Lab/2021_microbiome_course_data), a genome-scale metabolic model of an organism or community that the file does not name. It holds 29 reactions and 36 genes.
The model file names no subsystems; reactions are grouped by the subsystem or pathway that their identifiers have in BiGG, VMH, KEGG or MetaCyc, so a group may be only a fragment of its pathway.

1. 6-phospho-beta-glucosidase (6PHBG), EC 3.2.1.86
   H2O + Salicin 6-phosphate ⇌ 2-(Hydroxymethyl)phenol + D-Glucose 6-phosphate  (cytosol)
   Genes: k141_152_3
   MetaNetX MNXR95104

2. Glucose-6-phosphate phosphatase (G6PP), EC 3.1.3.58, 3.1.3.9
   D-Glucose 6-phosphate + H2O → D-Glucose + Phosphate  (cytosol)
   Genes: k141_37_23
   Rhea 16689, 16690; KEGG R00303; MetaNetX MNXR99912

3. Aldose 1-epimerase (glucose) (GALM1)
   D-Glucose (glc__bD_c) ⇌ D-Glucose (glc__D_c)  (cytosol)
   Genes: k141_171_104
   MetaNetX MNXR138465

4. Hexokinase (D-glucose:ATP) (HEX1), EC 2.7.1.1, 2.7.1.2
   ATP + D-Glucose → ADP + D-Glucose 6-phosphate + H+  (cytosol)
   Genes: k141_110_20 or k141_96_21
   Rhea 17825, 17826; KEGG R00299; MetaNetX MNXR100612

5. Glucose-6-phosphate isomerase (PGI), EC 5.3.1.9
   D-Glucose 6-phosphate ⇌ D-Fructose 6-phosphate  (cytosol)
   Genes: k141_65_70
   MetaNetX MNXR102535

6. Glucose 6 phosphate isomerase (G6PI3), EC 5.3.1.9
   Beta D glucose 6 phosphate ⇌ D-Fructose 6-phosphate  (cytosol)
   Genes: k141_65_70
   KEGG R03321; MetaNetX MNXR99910

7. Phosphofructokinase (PFK), EC 2.7.1.11
   ATP + D-Fructose 6-phosphate → ADP + D-Fructose 1,6-bisphosphate + H+  (cytosol)
   Genes: k141_122_452 or k141_166_9 or k141_25_45 or k141_69_1 or (k141_122_452 and k141_25_45) or (k141_25_45 and k141_69_1)
   Rhea 16109, 16110; MetaNetX MNXR102507

8. Fructose-bisphosphate aldolase (FBA), EC 4.1.2.13
   D-Fructose 1,6-bisphosphate ⇌ Dihydroxyacetone phosphate + Glyceraldehyde 3-phosphate  (cytosol)
   Genes: k141_65_2
   Rhea 14729, 14730; KEGG R01068; MetaNetX MNXR99459

9. Triose-phosphate isomerase (TPI), EC 5.3.1.1
   Dihydroxyacetone phosphate ⇌ Glyceraldehyde 3-phosphate  (cytosol)
   Genes: k141_146_58 or k141_146_59
   Rhea 18585, 18586; KEGG R01015; MetaNetX MNXR104918

10. Glyceraldehyde-3-phosphate dehydrogenase (GAPD), EC 1.2.1.12, 1.2.1.59
   Glyceraldehyde 3-phosphate + NAD+ + Phosphate ⇌ 3-Phospho-D-glyceroyl phosphate + H+ + NADH  (cytosol)
   Genes: k141_146_31
   Rhea 10300, 10301; KEGG R01061; MetaNetX MNXR100040

11. Glyceraldehyde-3-phosphate dehydrogenase (NAD(P)+) (phosphorylating) (GAPDi_nadp), EC 1.2.1.13, 1.2.1.59
   3-Phospho-D-glyceroyl phosphate + H+ + NADPH → Glyceraldehyde 3-phosphate + NADP+ + Phosphate  (cytosol)
   Genes: k141_146_31
   Rhea 10296, 10297; KEGG R01063; MetaNetX MNXR100041

12. Phosphoglycerate kinase (PGK), EC 2.7.2.3
   3-Phospho-D-glycerate + ATP ⇌ 3-Phospho-D-glyceroyl phosphate + ADP  (cytosol)
   Genes: k141_146_59
   Rhea 14801, 14802; KEGG R01512; MetaNetX MNXR102538

13. Fructose-bisphosphatase (FBP), EC 3.1.3.11
   D-Fructose 1,6-bisphosphate + H2O → D-Fructose 6-phosphate + Phosphate  (cytosol)
   Genes: k141_118_42 or k141_74_37
   Rhea 11064, 11065; MetaNetX MNXR99465

14. Glucose-6-phosphateisomerase,glycosome (PGI1c)
   Alpha-D-glucose 6 phosphate ⇌ D-Fructose 6-phosphate  (cytosol)
   Genes: k141_65_70

15. Alcohol dehydrogenase (ethanol, NADP) (ALCD2y), EC 1.1.1.1, 1.1.1.184, 1.1.1.2, 1.1.1.21, 1.1.1.71
   Ethanol + NADP+ ⇌ Acetaldehyde + H+ + NADPH  (cytosol)
   Genes: k141_166_6 or k141_41_24
   KEGG R00746; MetaNetX MNXR95726

16. Enolase (ENO), EC 4.2.1.11
   D-Glycerate 2-phosphate ⇌ H2O + Phosphoenolpyruvate  (cytosol)
   Genes: k141_182_46
   Rhea 10164, 10165; KEGG R00658; MetaNetX MNXR97932

17. Pyruvate kinase (PYK), EC 2.7.1.40
   ADP + H+ + Phosphoenolpyruvate → ATP + Pyruvate  (cytosol)
   Genes: k141_109_43 or k141_146_73 or k141_58_74
   Rhea 18157, 18158; KEGG R00200; MetaNetX MNXR103371

18. L-lactate dehydrogenase (LDH_L), EC 1.1.1.27
   L-Lactate + NAD+ ⇌ H+ + NADH + Pyruvate  (cytosol)
   Genes: k141_65_83
   Rhea 23444, 23445; KEGG R00703; MetaNetX MNXR101040

19. Pyruvate dehydrogenase (PDH), EC 1.2.1.51, 1.2.4.1, 1.8.1.4, 2.3.1.12
   CoA + NAD+ + Pyruvate → Acetyl-CoA + CO2 + NADH  (cytosol)
   Genes: k141_76_13
   Rhea 28042, 28043; KEGG R00209; MetaNetX MNXR102425

20. Pyruvate-ferredoxin oxidoreductase (POR_syn), EC 1.2.7.1, 1.2.7.11
   CoA + 2 Oxidized ferredoxin + Pyruvate → Acetyl-CoA + CO2 + 2 Reduced ferredoxin + H+  (cytosol)
   Genes: k141_171_120
   KEGG R01196; MetaNetX MNXR103066

21. Phosphoenolpyruvate synthase (PPS), EC 2.7.9.2
   ATP + H2O + Pyruvate → AMP + 2 H+ + Phosphoenolpyruvate + Phosphate  (cytosol)
   Genes: k141_109_28
   Rhea 11364, 11365; KEGG R00199; MetaNetX MNXR103140

22. Glucose-1-phosphatase (G1PP), EC 3.1.3.10
   D-Glucose 1-phosphate + H2O → D-Glucose + Phosphate  (cytosol)
   Genes: k141_37_23 or k141_74_37
   Rhea 19933, 19934; KEGG R00304; MetaNetX MNXR99844

23. Glucose-1-phosphate adenylyltransferase (GLGC), EC 2.7.7.27
   ATP + D-Glucose 1-phosphate + H+ → ADPglucose + Diphosphate  (cytosol)
   Genes: k141_26_40 or k141_68_15 or k141_68_16
   Rhea 12120, 12121; KEGG R00948; MetaNetX MNXR100243

24. Glucokinase/hexokinase (glc-A) (GLUKA_1)
   ATP + Alpha D-glucose → ADP + Alpha-D-glucose 6 phosphate + H+  (cytosol)
   Genes: k141_110_20 or k141_96_21

25. Phosphoglucomutase (PGCM), EC 5.4.2.2, 5.4.2.5
   D-Glucose 1-phosphate ⇌ Alpha-D-glucose 6 phosphate  (cytosol)
   Genes: k141_122_38 or k141_149_17
   Rhea 23536, 23537; KEGG R00959; MetaNetX MNXR102528

26. Phosphoenolpyruvate carboxykinase (GTP) (PEPCK_re), EC 4.1.1.32
   GTP + Oxaloacetate → CO2 + GDP + Phosphoenolpyruvate  (cytosol)
   Genes: k141_37_33
   Rhea 10388, 10389; KEGG R00431; MetaNetX MNXR102487

27. Phosphoglycerate mutase (PGM), EC 5.4.2.1, 5.4.2.11, 5.4.2.12
   D-Glycerate 2-phosphate ⇌ 3-Phospho-D-glycerate  (cytosol)
   Genes: k141_10_48 or k141_122_257 or k141_146_57
   Rhea 15901, 15902; KEGG R01518; MetaNetX MNXR102547

28. 1,4-alpha-glucan branching enzyme (glycogen -> bglycogen) (GLBRAN2), EC 2.4.1.18
   Glycogen C6H10O5 → Branching glycogen  (cytosol)
   Genes: k141_68_17
   MetaNetX MNXR100155

29. Glycogen debranching enzyme (bglycogen -> glycogen) (GLDBRAN2), EC 2.4.1.18
   Branching glycogen → Glycogen C6H10O5  (cytosol)
   MetaNetX MNXR100155

Genes: k141_152_3, k141_166_6, k141_41_24, k141_182_46, k141_65_2, k141_118_42, k141_74_37, k141_37_23, k141_65_70, k141_171_104, k141_146_31, k141_68_17, k141_26_40, k141_68_15, k141_68_16, k141_110_20, k141_96_21, k141_65_83, k141_76_13, k141_37_33, k141_122_452, k141_166_9, k141_25_45, k141_69_1, k141_122_38, k141_149_17, k141_146_59, k141_10_48, k141_122_257, k141_146_57, k141_171_120, k141_109_28, k141_109_43, k141_146_73, k141_58_74, k141_146_58